One subsystem of 1693.0 (lanl/friendlyNets), a genome-scale metabolic model of Bifidobacterium minimum: 6 reactions and 5 genes.
The model file names no subsystems; reactions are grouped by the subsystem or pathway that their identifiers have in BiGG, VMH, KEGG or MetaCyc, so a group may be only a fragment of its pathway.

reaction | equation | compartment | EC | gene rule | PMID
dTTP:alpha-D-glucose-1-phosphate thymidylyltransferase | Glucose-1-phosphate + TTP → PPi + dTDPglucose | cytosol | 2.7.7.24 | KFI71843.1 | -
dTDPglucose 4,6-hydro-lyase | dTDPglucose → H2O + dTDP-4-oxo-6-deoxy-D-glucose | cytosol | 4.2.1.46 | KFI71845.1 | -
dTDP-4-dehydro-6-deoxy-D-glucose 3,5-epimerase | dTDP-4-oxo-6-deoxy-D-glucose ⇌ dTDP-4-oxo-L-rhamnose | cytosol | 5.1.3.13 | KFI71844.1 | -
dTDP-6-deoxy-L-mannose:NADP+ 4-oxidoreductase | dTDP-rhamnose + NADP ⇌ NADPH + H+ + dTDP-4-oxo-L-rhamnose | cytosol | 1.1.1.133 | KFI71844.1 | -
1D-myo-inositol-3-phosphate lyase (isomerizing) | D-glucose-6-phosphate ⇌ Inositol 3-phosphate | cytosol | 5.5.1.4 | KFI73569.1 | -
1D-myo-Inositol 3-phosphate phosphohydrolase | Inositol 3-phosphate + H2O → Phosphate + L-Inositol | cytosol | 3.1.3.25 | KFI72462.1 | -

Genes: KFI71844.1, KFI71845.1, KFI71843.1, KFI72462.1, KFI73569.1

Subsystem: Streptomycin biosynthesis